AGORA2 Thermus scotoductus DSM 8553: Benzoate degradation
Organism: Thermus scotoductus DSM 8553
3 reactions and 3 genes.

- 2-Carboxy-2,5-dihydro-5-oxofuran-2-acetate + H+ -> 5-Oxo-4,5-dihydrofuran-2-acetate + CO2 in the cytosol. 4-carboxymuconolactone decarboxylase (EC 4.1.1.44), encoded by F604_RS0106050. MetaNetX MNXR228.
- 5-Oxo-4,5-dihydrofuran-2-acetate + H2O -> 3-Oxoadipate + H+ in the cytosol. 3-oxoadipate enol-lactone hydrolase (EC 3.1.1.24), encoded by F604_RS0110110. MetaNetX MNXR4008.
- cis,cis-Muconate + H+ <-> mucolactone in the cytosol. muconate cycloisomerase (EC 5.5.1.1), encoded by F604_RS0110685. MetaNetX MNXR3656.

Genes: F604_RS0106050, F604_RS0110685, F604_RS0110110